One subsystem of Phenylobacterium-zucineum (paromita98/RECONSTRUCTION-OF-GENOME-SCALE-METABOLIC-MODEL), a genome-scale metabolic model of Phenylobacterium zucineum: 6 reactions and 9 genes.

1. 4-Coumarate:CoA ligase (AMP-forming), EC 6.2.1.12
   ATP + CoA + 4-Coumarate => H+ + AMP + PPi + 4-Coumaroyl-CoA  (cytosol)
   Genes: NC_011144_1_1290457_1292223 or NC_011144_1_2892896_2891127 or NC_011144_1_2937175_2938998 or NC_011144_1_604156_602423

2. Caffeate:CoA ligase (AMP-forming), EC 6.2.1.12
   ATP + CoA + Caffeate => H+ + AMP + PPi + Caffeoyl-CoA  (cytosol)
   Genes: NC_011144_1_1290457_1292223 or NC_011144_1_2892896_2891127 or NC_011144_1_2937175_2938998 or NC_011144_1_604156_602423

3. Ferulate:CoA ligase (AMP-forming), EC 6.2.1.12
   ATP + CoA + Ferulate => H+ + AMP + PPi + Feruloyl-CoA  (cytosol)
   Genes: NC_011144_1_1290457_1292223 or NC_011144_1_1326487_1327887 or NC_011144_1_1526219_1527736 or NC_011144_1_2136872_2138410 or NC_011144_1_2881995_2880433 or NC_011144_1_2892896_2891127 or NC_011144_1_2937175_2938998 or NC_011144_1_3738622_3737087 or NC_011144_1_604156_602423

4. Sinapate:CoA ligase (AMP-forming), EC 6.2.1.12
   ATP + CoA + Sinapate => H+ + AMP + PPi + Sinapoyl-CoA  (cytosol)
   Genes: NC_011144_1_1290457_1292223 or NC_011144_1_2892896_2891127 or NC_011144_1_2937175_2938998 or NC_011144_1_604156_602423

5. trans-Cinnamate:CoA ligase (AMP-forming), EC 6.2.1.12
   ATP + CoA + (E)-Cinnamate => H+ + AMP + PPi + Cinnamoyl-CoA  (cytosol)
   Genes: NC_011144_1_1290457_1292223 or NC_011144_1_2892896_2891127 or NC_011144_1_2937175_2938998 or NC_011144_1_604156_602423

6. 4-coumarate:CoA ligase (AMP-forming), EC 6.2.1.12
   ATP + CoA + 5-Hydroxyferulate => AMP + PPi + 5-Hydroxyferuloyl-CoA  (cytosol)
   Genes: NC_011144_1_1290457_1292223 or NC_011144_1_2892896_2891127 or NC_011144_1_2937175_2938998 or NC_011144_1_604156_602423

Genes: NC_011144_1_1290457_1292223, NC_011144_1_2892896_2891127, NC_011144_1_2937175_2938998, NC_011144_1_604156_602423, NC_011144_1_1326487_1327887, NC_011144_1_1526219_1527736, NC_011144_1_2136872_2138410, NC_011144_1_2881995_2880433, NC_011144_1_3738622_3737087

Subsystem: curcuminoid biosynthesis